Arginine and proline metabolism in Propionibacterium acnes KPA171202
Subsystem of AGORA 1.03 Propionibacterium acnes KPA171202, a genome-scale metabolic model of Propionibacterium acnes KPA171202. It holds 25 reactions and 21 genes.

reaction | equation | compartment | EC | gene rule | PMID
1-Pyrroline-4-hydroxy-2-carboxylate aminohydrolase (decyclizing) | 1-Pyrroline-4-hydroxy-2-carboxylate + Water + proton <-> 2,5-Dioxopentanoate + Ammonium | cytosol | - | g.580.peg.896 | -
acetylornithine transaminase | N(2)-acetyl-L-ornithine + 2-Oxoglutarate <-> 2-acetamido-5-oxopentanoate + L-glutamate(1-) | cytosol | 2.6.1.11 | 267747.1.peg.1335 | -
glutamate 5-kinase | ATP + L-glutamate(1-) -> ADP + L-Glutamate 5-phosphate | cytosol | 2.7.2.11 | 267747.1.peg.824 | -
Glutamate-5-semialdehyde dehydrogenase, reversible | L-Glutamate 5-phosphate + proton + Nicotinamide adenine dinucleotide phosphate - reduced <-> L-Glutamate 5-semialdehyde + Nicotinamide adenine dinucleotide phosphate + hydrogenphosphate | cytosol | - | 267747.1.peg.825 | -
ornithine transacetylase | N(2)-acetyl-L-ornithine + L-glutamate(1-) <-> N-acetyl-L-glutamate(2-) + Ornithine | cytosol | 2.3.1.35 | 267747.1.peg.1337 | -
acetylglutamate kinase | N-acetyl-L-glutamate(2-) + ATP -> N-acetyl-L-gamma-glutamyl phosphate(3-) + ADP | cytosol | 2.7.2.8 | 267747.1.peg.1336 | -
putative succinylornthine synthesis (hypothetical reaction) | Ornithine + Succinate -> Water + N2-Succinyl-L-ornithine | cytosol | - | - | -
N-succinyl-L-ornithine transcarbamylase | Carbamoyl phosphate + N2-Succinyl-L-ornithine -> hydrogenphosphate + N-succinyl-L-citrulline | cytosol | - | - | -
N-succinyl-L-citrulline desuccinylase (spontaneous) | Water + N-succinyl-L-citrulline -> L-citrulline + proton + Succinate | cytosol | - | - | -
ornithine cyclodeaminase | Ornithine -> Ammonium + L-proline | cytosol | 4.3.1.12 | g.580.peg.749 | -
L-ProlineNADP+ 5-oxidoreductase | Nicotinamide adenine dinucleotide phosphate + L-proline <-> 1-Pyrroline-5-carboxylate + 2 proton + Nicotinamide adenine dinucleotide phosphate - reduced | cytosol | - | 267747.1.peg.310 | -
L-ProlineNAD+ 5-Oxidoreductase | Nicotinamide adenine dinucleotide + L-proline -> 1-Pyrroline-5-carboxylate + 2 proton + Nicotinamide adenine dinucleotide - reduced | cytosol | 1.5.1.2, 1.5.99.8 | g.580.peg.1765 | -
Proline Dehydrogenase | Flavin adenine dinucleotide oxidized + L-proline -> 1-Pyrroline-5-carboxylate + Flavin adenine dinucleotide reduced + proton | cytosol | 1.5.-.-, 1.5.99.8 | g.580.peg.2217 or g.580.peg.1745 | -
Adenosylmethionine decarboxylase | S-Adenosyl-L-methionine + proton <-> S-Adenosylmethioninamine + carbon dioxide | cytosol | - | - | -
allophanate hydrolase | Allophanate + Water + 3 proton -> 2 carbon dioxide + 2 Ammonium | cytosol | 3.5.1.54 | (g.580.peg.1828) and (g.580.peg.1325) | -
Arginine deiminase | L-argininium(1+) + Water -> L-citrulline + Ammonium | cytosol | - | ((g.580.peg.1465)) or ((g.580.peg.1465)) | -
Carbamate kinase | ATP + carbon dioxide + Ammonium <-> ADP + Carbamoyl phosphate + 2 proton | cytosol | 2.7.2.2 | g.580.peg.1157 | -
N-acetylornithine carbamoyltransferase | N(2)-acetyl-L-ornithine + Carbamoyl phosphate -> N-Acetyl-L-citrulline + hydrogenphosphate | cytosol | - | 267747.1.peg.574 | -
L-Erythro-4-Hydroxyglutamate:2-Oxoglutarate Aminotransferase | 2-Oxoglutarate + erythro-4-hydroxy-L-glutamate(1-) -> 4-hydroxy-2-oxoglutarate(2-) + L-glutamate(1-) | cytosol | 2.6.1.23 | g.580.peg.2237 | -
2-dehydro-3-deoxy-phosphogluconate aldolase | 4-hydroxy-2-oxoglutarate(2-) <-> glyoxylate + pyruvate | cytosol | 4.1.3.16, 4.1.3.42 | ((g.580.peg.1145 or g.580.peg.1487) and (g.580.peg.1487 or g.580.peg.1145)) or ((g.580.peg.1145 or g.580.peg.1487)) | -
gamma-glutamyl-gamma aminobutyric acid dehydrogenase | gamma-glutamyl-gamma-butyraldehyde + Water + Nicotinamide adenine dinucleotide phosphate <-> gamma-glutamyl-gamma aminobutyric acid + 2 proton + Nicotinamide adenine dinucleotide phosphate - reduced | cytosol | 1.2.1.- | g.580.peg.1790 | -
Gamma-glutamyl-gamma aminobutyric acid dehydrogenase, NAD | gamma-glutamyl-gamma-butyraldehyde + Water + Nicotinamide adenine dinucleotide <-> gamma-glutamyl-gamma aminobutyric acid + 2 proton + Nicotinamide adenine dinucleotide - reduced | cytosol | - | g.580.peg.1790 | -
methylthioadenosine nucleosidase | 5-Methylthioadenosine + Water -> 5-Methylthio-D-ribose + Adenine | cytosol | 3.2.2.16, 3.2.2.9 | (g.580.peg.603) and (g.580.peg.603) | -
Proline dehydrogenase (trans-4-Hydroxy-L-proline) | trans-4-hydroxy-L-proline + Flavin adenine dinucleotide oxidized <-> L-1-Pyrroline-3-hydroxy-5-carboxylate + Flavin adenine dinucleotide reduced + proton | cytosol | - | g.580.peg.1745 or g.580.peg.2217 | -
Succinylarginine dihydrolase | 2 Water + 2 proton + N2-Succinyl-L-arginine -> carbon dioxide + 2 Ammonium + N2-Succinyl-L-ornithine | cytosol | 3.5.3.23 | g.580.peg.1465 | -

Genes: g.580.peg.896, 267747.1.peg.1336, 267747.1.peg.574, 267747.1.peg.1335, g.580.peg.1828, g.580.peg.1325, g.580.peg.1465, g.580.peg.1157, g.580.peg.1145, g.580.peg.1487, g.580.peg.2237, 267747.1.peg.825, g.580.peg.1790, 267747.1.peg.824, g.580.peg.603, g.580.peg.749, 267747.1.peg.1337, 267747.1.peg.310, g.580.peg.1765, g.580.peg.2217, g.580.peg.1745